Chloroalkane and chloroalkene degradation - Novosphingobium sp. THN1
KEGG pathway not00625
Organism: Novosphingobium sp. THN1 (Prokaryotes > Bacteria > Alphaproteobacteria > Novosphingobium)
The steps and any description are KEGG's general ones. This genome's genes are matched to them by orthology.
Only part of this genome's gene assignments is listed here.
Class: Metabolism > Xenobiotics biodegradation and metabolism

Reactions
  1,2-Dichloroethane => 2-Chloroethanol. 1,2-Dichloroethane + H2O <=> 2-Chloroethanol + Hydrochloric acid (R05284, EC 3.8.1.5). Catalysed by haloalkane dehalogenase: C7W88_18270.
  2-Chloroethanol => Chloroacetaldehyde. 2-Chloroethanol + 2 Ferricytochrome c <=> Chloroacetaldehyde + 2 Ferrocytochrome c + 2 H+ (R05285, EC 1.1.2.8). Catalysed by alcohol dehydrogenase (cytochrome c): C7W88_19435.
  Chloroacetaldehyde => Chloroacetic acid. Chloroacetaldehyde + NAD+ + H2O <=> Chloroacetic acid + NADH + H+ (R05286, EC 1.2.1.3). Catalysed by aldehyde dehydrogenase (NAD+): C7W88_02945, C7W88_09635, C7W88_15340, C7W88_20095.
  Chloroacetic acid => Glycolate. Chloroacetic acid + H2O <=> Glycolate + Hydrochloric acid (R05287, EC 3.8.1.2). Catalysed by 2-haloacid dehalogenase: C7W88_10700, C7W88_20045.
  trans-1,3-Dichloropropene => trans-3-Chloro-2-propene-1-ol. trans-1,3-Dichloropropene + H2O <=> trans-3-Chloro-2-propene-1-ol + Hydrochloric acid (R05367, EC 3.8.1.5). Catalysed by haloalkane dehalogenase: C7W88_18270.
  trans-3-Chloro-2-propene-1-ol => trans-3-Chloroallyl aldehyde. trans-3-Chloro-2-propene-1-ol + NAD+ <=> trans-3-Chloroallyl aldehyde + NADH + H+ (R05233, EC 1.1.1.1). Catalysed by S-(hydroxymethyl)glutathione dehydrogenase / alcohol dehydrogenase: C7W88_01120, C7W88_08600, C7W88_20705.
  trans-3-Chloroallyl aldehyde => trans-3-Chloroacrylic acid. trans-3-Chloroallyl aldehyde + H2O <=> trans-3-Chloroacrylic acid + 2 H+ (R05237, EC 1.2.1.3). Catalysed by aldehyde dehydrogenase (NAD+): C7W88_02945, C7W88_09635, C7W88_15340, C7W88_20095.
  cis-1,3-Dichloropropene => cis-3-Chloro-2-propene-1-ol. cis-1,3-Dichloropropene + H2O <=> cis-3-Chloro-2-propene-1-ol + Hydrochloric acid (R05368, EC 3.8.1.5). Catalysed by haloalkane dehalogenase: C7W88_18270.
  cis-3-Chloro-2-propene-1-ol => cis-3-Chloroallyl aldehyde. cis-3-Chloro-2-propene-1-ol + NAD+ <=> cis-3-Chloroallyl aldehyde + NADH + H+ (R05234, EC 1.1.1.1). Catalysed by S-(hydroxymethyl)glutathione dehydrogenase / alcohol dehydrogenase: C7W88_01120, C7W88_08600, C7W88_20705.
  cis-3-Chloroallyl aldehyde => cis-3-Chloroacrylic acid. cis-3-Chloroallyl aldehyde + H2O <=> cis-3-Chloroacrylic acid + 2 H+ (R05238, EC 1.2.1.3). Catalysed by aldehyde dehydrogenase (NAD+): C7W88_02945, C7W88_09635, C7W88_15340, C7W88_20095.
